AGORA2 Bifidobacterium asteroides Hma3: Tyrosine metabolism
Organism: Bifidobacterium asteroides Hma3
3 reactions and 5 genes.

reaction | equation | compartment | EC | gene rule | PMID
Arogenate dehydrogenase (NAD+) | L-Arogenate + Nicotinamide adenine dinucleotide <=> Carbon dioxide + Nicotinamide adenine dinucleotide - reduced + L-tyrosine | cytosol | 1.3.1.43 | JF71_RS03095 | -
Arogenate dehydrogenase (NADP+) | L-Arogenate + Nicotinamide adenine dinucleotide phosphate <=> Carbon dioxide + Nicotinamide adenine dinucleotide phosphate - reduced + L-tyrosine | cytosol | 1.3.1.78 | JF71_RS03095 | -
Tyrosine Transaminase | 2-Oxoglutarate + L-tyrosine <=> 3-(4-hydroxyphenyl)pyruvate + L-glutamate | cytosol | 2.6.1.1, 2.6.1.5, 2.6.1.57, 2.6.1.9 | (JF71_RS07405 or JF71_RS04590) or (JF71_RS02645 and JF71_RS07100) | -

Genes: JF71_RS03095, JF71_RS07405, JF71_RS04590, JF71_RS02645, JF71_RS07100